Pathway: Glycerolipid metabolism - Lysinibacillus sp. PLM2
KEGG pathway lyp00561
Organism: Lysinibacillus sp. PLM2 (Prokaryotes > Bacteria > Bacilli > Lysinibacillus)
Projected from a reference pathway through KEGG orthologs, so not all of it need apply to this organism.
Class: Metabolism > Lipid metabolism

[Reactions]
1-Acyl-sn-glycerol 3-phosphate => Phosphatidate. Phosphatidate + CoA <=> 1-Acyl-sn-glycerol 3-phosphate + Acyl-CoA (R02241, EC 2.3.1.51). Catalysed by 1-acyl-sn-glycerol-3-phosphate acyltransferase: plsC (MTP04_35970).
Glycerol => sn-Glycerol 3-phosphate. ATP + Glycerol <=> ADP + sn-Glycerol 3-phosphate (R00847, EC 2.7.1.30). Catalysed by glycerol kinase: glpK (MTP04_21940).
Acyl phosphate + sn-Glycerol 3-phosphate => 1-Acyl-sn-glycerol 3-phosphate. Acyl phosphate + sn-Glycerol 3-phosphate <=> 1-Acyl-sn-glycerol 3-phosphate + Orthophosphate (R12241, EC 2.3.1.275). Catalysed by acyl phosphate:glycerol-3-phosphate acyltransferase: plsY_1 (MTP04_02080), plsY_2 (MTP04_18180).
1,2-Diacyl-sn-glycerol => Phosphatidate. ATP + 1,2-Diacyl-sn-glycerol <=> ADP + Phosphatidate (R02240, EC 2.7.1.107). Catalysed by diacylglycerol kinase (ATP): dagK (MTP04_33910).
1,2-Diacyl-sn-glycerol => 3-D-Glucosyl-1,2-diacylglycerol. UDP-glucose + 1,2-Diacyl-sn-glycerol <=> UDP + 3-D-Glucosyl-1,2-diacylglycerol (R02689, EC 2.4.1.315). Catalysed by processive 1,2-diacylglycerol beta-glucosyltransferase: ugtP (MTP04_36290).
3-D-Glucosyl-1,2-diacylglycerol => Diglucosyldiacylglycerol. 3-D-Glucosyl-1,2-diacylglycerol + UDP-glucose <=> Diglucosyldiacylglycerol + UDP (R04377, EC 2.4.1.315). Catalysed by processive 1,2-diacylglycerol beta-glucosyltransferase: ugtP.
Diglucosyldiacylglycerol => Glycerophosphoglycoglycerolipid. Phosphatidylglycerol + Diglucosyldiacylglycerol <=> 1,2-Diacyl-sn-glycerol + Glycerophosphoglycoglycerolipid (R05081, EC 2.7.8.20). Catalysed by lipoteichoic acid synthase: yqgS (MTP04_22940), MTP04_33030.
alpha-Kojibiosyldiacylglycerol => Glycerophosphoglycoglycerolipid. Phosphatidylglycerol + alpha-Kojibiosyldiacylglycerol <=> 1,2-Diacyl-sn-glycerol + Glycerophosphoglycoglycerolipid (R10849, EC 2.7.8.20). Catalysed by lipoteichoic acid synthase: yqgS, MTP04_33030.
D-Glyceraldehyde <=> D-Glycerate. D-Glyceraldehyde + NAD+ + H2O <=> D-Glycerate + NADH + H+ (R01752, EC 1.2.1.3). Catalysed by aldehyde dehydrogenase (NAD+): MTP04_08020.
D-Glycerate => 2-Phospho-D-glycerate. D-Glycerate + ATP <=> 2-Phospho-D-glycerate + ADP (R08572, EC 2.7.1.165). Catalysed by glycerate 2-kinase: glxK (MTP04_17550).
Glycerol <=> D-Glyceraldehyde. Glycerol + NADP+ <=> D-Glyceraldehyde + NADPH + H+ (R01041, EC 1.1.1.2). Catalysed by alcohol dehydrogenase (NADP+): MTP04_36530.
3-Hydroxypropanal => Propane-1,3-diol. Propane-1,3-diol + NAD+ <=> 3-Hydroxypropanal + NADH + H+ (R03119, EC 1.1.1.202). Catalysed by 1,3-propanediol dehydrogenase: MTP04_10530.
Acyl-[acyl-carrier protein] => Acyl phosphate. Acyl-[acyl-carrier protein] + Orthophosphate <=> Acyl phosphate + Acyl-carrier protein (R12240, EC 2.3.1.274). Catalysed by phosphate acyltransferase: plsX (MTP04_12340).
